One subsystem of AGORA2 Escherichia coli KTE158, a genome-scale metabolic model of Escherichia coli KTE158, version 2.01: 15 reactions and 21 genes.

1. galactose-6-phosphate isomerase, EC 5.3.1.26
   6-Phospho-D-galactose ⇌ D-Tagatose 6-phosphate  (cytosol)
   Genes: A31C_RS19595 or WP_000151722.1
   MetaNetX MNXR55526

2. Galactitol-1-phosphate dehydrogenase, EC 1.1.1.251
   Galactitol 1-phosphate + Nicotinamide adenine dinucleotide ⇌ proton + Nicotinamide adenine dinucleotide - reduced + D-Tagatose 6-phosphate  (cytosol)
   Genes: (WP_000844212.1 or A31C_RS08835) or (A31C_RS08835 or WP_000844212.1)
   MetaNetX MNXR2713

3. galactonate dehydratase, EC 4.2.1.6
   D-Galactonate → 2-Dehydro-3-deoxy-D-galactonate + Water  (cytosol)
   Genes: A31C_RS00735 or A31C_RS00735
   MetaNetX MNXR2500

4. 2-dehydro-3-deoxygalactonokinase, EC 2.7.1.58
   2-Dehydro-3-deoxy-D-galactonate + ATP → 2-Dehydro-3-deoxy-D-galactonate 6-phosphate + ADP + proton  (cytosol)
   Genes: A31C_RS00725
   MetaNetX MNXR33792

5. 2-dehydro-3-deoxy-6-phosphogalactonate aldolase, EC 4.1.2.21
   2-Dehydro-3-deoxy-D-galactonate 6-phosphate ⇌ Glyceraldehyde 3-phosphate + Pyruvate  (cytosol)
   Genes: A31C_RS00730 or A31C_RS03985
   MetaNetX MNXR55208

6. Tagatose-bisphosphate aldolase, EC 4.1.2.40
   D-Tagatose 1,6-biphosphate ⇌ Dihydroxyacetone phosphate + Glyceraldehyde 3-phosphate  (cytosol)
   Genes: A31C_RS03605
   MetaNetX MNXR51075

7. galactitol-1-phosphate:NAD+ oxidoreductase
   Galactitol 1-phosphate + Nicotinamide adenine dinucleotide ⇌ L-Tagatose 6-phosphate + Nicotinamide adenine dinucleotide - reduced  (cytosol)
   Genes: WP_000844212.1 or A31C_RS08835

8. 3-Ketolactose galactohydrolase
   3-Ketolactose + Water ⇌ 3-Keto-beta-D-galactose + beta D-glucose  (cytosol)
   Genes: WP_000177868.1 or A31C_RS18040

9. b-galactosidase, EC 3.2.1.23
   Water + Lactose → D-Galactose + D-glucose  (cytosol)
   Genes: (A31C_RS18040 or WP_000177868.1) or (A31C_RS18040 or WP_000177868.1)
   MetaNetX MNXR93705

10. Galactokinase, EC 2.7.1.6
   ATP + D-Galactose → ADP + D-galactopyranose 1-phosphate + proton  (cytosol)
   Genes: WP_000053399.1 or A31C_RS15910
   MetaNetX MNXR32659

11. Galactose-1-Phosphate Uridylyltransferase, EC 2.7.7.10, 2.7.7.64
   D-galactopyranose 1-phosphate + proton + UTP ⇌ Diphosphate + UDP-D-galactose(2-)  (cytosol)
   Genes: WP_000191517.1 or A31C_RS15905
   Rhea 14212; KEGG R00502; MetaNetX MNXR100014

12. UDPglucose 4-Epimerase, EC 5.1.3.2
   UDPglucose ⇌ UDP-D-galactose(2-)  (cytosol)
   Genes: A31C_RS15900 or WP_001265443.1
   KEGG R00291; MetaNetX MNXR105057

13. UDPglucose-Hexose-1-Phosphate Uridylyltransferase, EC 2.7.7.12
   D-galactopyranose 1-phosphate + UDPglucose ⇌ D-Glucose 1-phosphate + UDP-D-galactose(2-)  (cytosol)
   KEGG R00955; MetaNetX MNXR105090

14. UTP-Glucose-1-Phosphate Uridylyltransferase, EC 2.7.7.9
   D-Glucose 1-phosphate + proton + UTP ⇌ Diphosphate + UDPglucose  (cytosol)
   Genes: A31C_RS13065 or A31C_RS09270 or WP_000718995.1
   MetaNetX MNXR69105

15. 1,4-Lactone hydroxyacylhydrolase
   1,4-Lactone + Water ⇌ 4-Hydroxyacid + proton  (cytosol)
   Genes: WP_000635534.1

Genes: A31C_RS00725, A31C_RS00730, A31C_RS03985, A31C_RS19595, WP_000151722.1, A31C_RS00735, WP_000053399.1, A31C_RS15910, WP_000191517.1, A31C_RS15905, A31C_RS13065, A31C_RS09270, WP_000718995.1, WP_000844212.1, A31C_RS08835, WP_000177868.1, A31C_RS18040, WP_000635534.1, A31C_RS03605, A31C_RS15900, WP_001265443.1

Subsystem: Galactose metabolism